A KEGG organism pathway
Organism: Janthinobacterium sp. LM6 (Prokaryotes > Bacteria > Betaproteobacteria > Janthinobacterium)
Projected from a reference pathway through KEGG orthologs, so not all of it need apply to this organism.

## Reaction sequence 1 (genes listed for only part of it)
Step 1: 5-Phospho-alpha-D-ribose 1-diphosphate <=> 1-(5-Phospho-D-ribosyl)-ATP. 1-(5-Phospho-D-ribosyl)-ATP + Diphosphate <=> ATP + 5-Phospho-alpha-D-ribose 1-diphosphate (R01071, EC 2.4.2.17). Catalysed by ATP phosphoribosyltransferase: BZG29_00575; ATP phosphoribosyltransferase regulatory subunit: BZG29_21210.
Step 2: 1-(5-Phospho-D-ribosyl)-ATP => Phosphoribosyl-AMP. 1-(5-Phospho-D-ribosyl)-ATP + H2O <=> Phosphoribosyl-AMP + Diphosphate (R04035, EC 3.6.1.31). Catalysed by phosphoribosyl-ATP pyrophosphohydrolase: BZG29_00530.
Step 3: Phosphoribosyl-AMP => 5-(5-Phospho-D-ribosylaminoformimino)-1-(5-phosphoribosyl)-imidazole-4-carboxamide. Phosphoribosyl-AMP + H2O <=> 5-(5-Phospho-D-ribosylaminoformimino)-1-(5-phosphoribosyl)-imidazole-4-carboxamide (R04037, EC 3.5.4.19). Catalysed by phosphoribosyl-AMP cyclohydrolase: BZG29_00535.
Step 4: 5-(5-Phospho-D-ribosylaminoformimino)-1-(5-phosphoribosyl)-imidazole-4-carboxamide <=> N-(5'-Phospho-D-1'-ribulosylformimino)-5-amino-1-(5''-phospho-D-ribosyl)-4-imidazolecarboxamide (R04640, EC 5.3.1.16). Catalysed by phosphoribosylformimino-5-aminoimidazole carboxamide ribotide isomerase: BZG29_00545.
Step 5: N-(5'-Phospho-D-1'-ribulosylformimino)-5-amino-1-(5''-phospho-D-ribosyl)-4-imidazolecarboxamide => D-erythro-1-(Imidazol-4-yl)glycerol 3-phosphate. N-(5'-Phospho-D-1'-ribulosylformimino)-5-amino-1-(5''-phospho-D-ribosyl)-4-imidazolecarboxamide + L-Glutamine <=> D-erythro-1-(Imidazol-4-yl)glycerol 3-phosphate + 1-(5'-Phosphoribosyl)-5-amino-4-imidazolecarboxamide + L-Glutamate (R04558, EC 4.3.2.10). Catalysed by imidazole glycerol-phosphate synthase subunit HisF: BZG29_00540; imidazole glycerol-phosphate synthase subunit HisH: BZG29_00550.
Step 6: D-erythro-1-(Imidazol-4-yl)glycerol 3-phosphate => 3-(Imidazol-4-yl)-2-oxopropyl phosphate. D-erythro-1-(Imidazol-4-yl)glycerol 3-phosphate <=> 3-(Imidazol-4-yl)-2-oxopropyl phosphate + H2O (R03457, EC 4.2.1.19). Catalysed by imidazoleglycerol-phosphate dehydratase: BZG29_00555.
Step 7: 3-(Imidazol-4-yl)-2-oxopropyl phosphate <=> L-Histidinol phosphate. L-Histidinol phosphate + 2-Oxoglutarate <=> 3-(Imidazol-4-yl)-2-oxopropyl phosphate + L-Glutamate (R03243, EC 2.6.1.9). Catalysed by histidinol-phosphate aminotransferase: BZG29_00560, BZG29_07670, BZG29_10030.
Step 8: L-Histidinol phosphate => L-Histidinol. Reaction R03013. No gene is listed for this step.
Step 9: L-Histidinol => L-Histidinal. L-Histidinol + NAD+ <=> L-Histidinal + NADH + H+ (R03012, EC 1.1.1.23). Catalysed by histidinol dehydrogenase: BZG29_00570.
Step 10: L-Histidinal => L-Histidine. L-Histidinal + H2O + NAD+ <=> L-Histidine + NADH + H+ (R01163, EC 1.1.1.23). Catalysed by histidinol dehydrogenase: BZG29_00570.

## Reaction sequence 2
Step 1: L-Histidine => Urocanate. L-Histidine <=> Urocanate + Ammonia (R01168, EC 4.3.1.3). Catalysed by histidine ammonia-lyase: BZG29_25870.
Step 2: Urocanate => 4-Imidazolone-5-propanoate. 4-Imidazolone-5-propanoate <=> Urocanate + H2O (R02914, EC 4.2.1.49). Catalysed by urocanate hydratase: BZG29_25875.
Step 3: 4-Imidazolone-5-propanoate => N-Formimino-L-glutamate. 4-Imidazolone-5-propanoate + H2O <=> N-Formimino-L-glutamate (R02288, EC 3.5.2.7). Catalysed by imidazolonepropionase: BZG29_25850.
Step 4: N-Formimino-L-glutamate => N-Formyl-L-glutamate. N-Formimino-L-glutamate + H2O <=> N-Formyl-L-glutamate + Ammonia (R02286, EC 3.5.3.13). Catalysed by formimidoylglutamate deiminase: BZG29_25860.
Step 5: N-Formyl-L-glutamate => L-Glutamate. N-Formyl-L-glutamate + H2O <=> Formate + L-Glutamate (R00525, EC 3.5.1.68). Catalysed by N-formylglutamate deformylase: BZG29_25865.

## Further reactions
L-Histidine => Hercynine. L-Histidine + 3 S-Adenosyl-L-methionine + H+ <=> Hercynine + 3 S-Adenosyl-L-homocysteine (R01169, EC 2.1.1.44). Catalysed by L-histidine Nalpha-methyltransferase: BZG29_11985.
Imidazole-4-acetaldehyde => Imidazole-4-acetate. Imidazole-4-acetaldehyde + NAD+ + H2O <=> Imidazole-4-acetate + NADH + H+ (R04065, EC 1.2.1.3). Catalysed by aldehyde dehydrogenase (NAD+): BZG29_06075.

Name of this pathway: Histidine metabolism - Janthinobacterium sp. LM6
KEGG pathway jal00340
Class: Metabolism > Amino acid metabolism

## Modules complete in this genome
Histidine biosynthesis, PRPP => histidine (M00026)
Histidine degradation, histidine => N-formiminoglutamate => glutamate (M00045)
